Vitamin b6 metabolism in Saccharomyces cerevisiae S288C
Subsystem of The Consensus Genome-Scale Metabolic Model of Yeast (hongzhonglu/digital_cell_course), a genome-scale metabolic model of Saccharomyces cerevisiae S288C. It holds 8 reactions and 4 genes.

- oxygen + pyridoxine 5'-phosphate → hydrogen peroxide + pyridoxal 5'-phosphate in the cytoplasm. pyridoxine 5'-phosphate oxidase (EC 1.4.3.5), encoded by PDX3 [YBR035C]. rxnDirection curated (PR #227)
- glyceraldehyde 3-phosphate + L-glutamine + aldehydo-D-ribose 5-phosphate ⇌ H+ + 3 H2O + L-glutamate + phosphate + pyridoxal 5'-phosphate in the cytoplasm. D-ribose 5-phosphate,D-glyceraldehyde 3-phosphate pyridoxal 5-phosphate-lyase (glutamine-hydrolyzing) (EC 4.3.3.6, 3.5.1.2), encoded by SNO3 [YFL060C] or SNO2 [YNL334C]. added after new annotation (PR #142) | MetaNetX ID curated (PR #220)
- oxygen + pyridoxine → hydrogen peroxide + pyridoxal in the cytoplasm. pyridoxine oxidase (EC 1.4.3.5), encoded by PDX3 [YBR035C].
- ammonium + 2 H2O + 0.5 oxygen + pyridoxal → 2 hydrogen peroxide + pyridoxamine in the cytoplasm. pyridoxal oxidase (EC 1.4.3.5), encoded by PDX3 [YBR035C].
- ATP + pyridoxamine → ADP + H+ + pyridoxamine 5'-phosphate in the cytoplasm. pyridoxamine kinase, encoded by BUD17 [YNR027W].
- H2O + oxygen + pyridoxamine 5'-phosphate → ammonium + hydrogen peroxide + pyridoxal 5'-phosphate in the cytoplasm. pyridoxamine 5'-phosphate oxidase (EC 1.4.3.5), encoded by PDX3 [YBR035C].
- H2O + pyridoxamine 5'-phosphate → phosphate + pyridoxamine in the cytoplasm. pyridoxamine phosphatase, no gene assigned.
- ATP + pyridoxal → ADP + H+ + pyridoxal 5'-phosphate in the cytoplasm. pyridoxal kinase, encoded by BUD17 [YNR027W].